protein (wtscott31/megasphaera-mjr8396c-gem): GDP-glucose biosynthesis
Organism: an organism or community that the file does not name
42 reactions and 2 genes.

- D-Glucose + ATP -> H+ + ADP + D-glucose-6-phosphate in the cytosol. ATP:D-glucose 6-phosphotransferase (EC 2.7.1.1, 2.7.1.2), encoded by WP_011743321.1. KEGG R00299; MetaNetX MNXR100612.
- Glucose-1-phosphate <-> D-glucose-6-phosphate in the cytosol. alpha-D-Glucose 1-phosphate 1,6-phosphomutase (EC 5.4.2.2), encoded by WP_033499400.1. KEGG R08639; MetaNetX MNXR102548.
- D-Glucose + ITP -> H+ + D-glucose-6-phosphate + IDP in the cytosol. ITP:D-glucose 6-phosphotransferase (EC 2.7.1.1, 2.7.1.2), encoded by WP_011743321.1. KEGG R00725; MetaNetX MNXR105324.
- ATP + D-Fructose -> H+ + ADP + D-fructose-6-phosphate in the cytosol. ATP:D-fructose 6-phosphotransferase (EC 2.7.1.1, 2.7.1.2), encoded by WP_011743321.1. KEGG R00760; MetaNetX MNXR106668.
- D-Fructose + ITP -> H+ + IDP + D-fructose-6-phosphate in the cytosol. ITP:D-fructose 6-phosphotransferase (EC 2.7.1.1, 2.7.1.2), encoded by WP_011743321.1. KEGG R00876; MetaNetX MNXR106729.
- Ribose 1-phosphate <-> ribose-5-phosphate in the cytosol. D-Ribose 1,5-phosphomutase (EC 5.4.2.2), encoded by WP_033499400.1. MetaNetX MNXR106810.
- D-Glucose + dATP -> H+ + D-glucose-6-phosphate + dADP in the cytosol. dATP:D-glucose 6-phosphotransferase (EC 2.7.1.1, 2.7.1.2), encoded by WP_011743321.1. KEGG R01139; MetaNetX MNXR105325.
- D-Fructose + dATP -> H+ + D-fructose-6-phosphate + dADP in the cytosol. dATP:D-fructose 6-phosphotransferase (EC 2.7.1.1, 2.7.1.2), encoded by WP_011743321.1. KEGG R01140; MetaNetX MNXR106836.
- ATP + D-Mannose -> H+ + ADP + D-mannose-6-phosphate in the cytosol. ATP:D-mannose 6-phosphotransferase (EC 2.7.1.1, 2.7.1.2), encoded by WP_011743321.1. KEGG R01326; MetaNetX MNXR95795.
- ITP + D-Mannose -> H+ + IDP + D-mannose-6-phosphate in the cytosol. ITP:D-mannose 6-phosphotransferase (EC 2.7.1.1, 2.7.1.2), encoded by WP_011743321.1. KEGG R01327; MetaNetX MNXR105328.
- dATP + D-Mannose -> H+ + dADP + D-mannose-6-phosphate in the cytosol. dATP:D-mannose 6-phosphotransferase (EC 2.7.1.1, 2.7.1.2), encoded by WP_011743321.1. KEGG R01330; MetaNetX MNXR105329.
- beta-D-Glucose + ATP -> H+ + ADP + beta-D-Glucose 6-phosphate in the cytosol. ATP:beta-D-glucose 6-phosphotransferase (EC 2.7.1.1, 2.7.1.2), encoded by WP_011743321.1. KEGG R01600; MetaNetX MNXR107081.
- Glucose-1-phosphate <-> beta-D-Glucose 6-phosphate in the cytosol. alpha-D-glucose 1,6-phosphomutase (EC 5.4.2.2), encoded by WP_033499400.1.
- ATP + GLUM -> H+ + ADP + D-Glucosamine phosphate in the cytosol. ATP:D-glucosamine 6-phosphotransferase (EC 2.7.1.1, 2.7.1.2), encoded by WP_011743321.1. KEGG R01961; MetaNetX MNXR100613.
- ITP + GLUM -> H+ + IDP + D-Glucosamine phosphate in the cytosol. ITP:D-glucosamine 6-phosphotransferase (EC 2.7.1.1, 2.7.1.2), encoded by WP_011743321.1. KEGG R01964; MetaNetX MNXR105330.
- dATP + GLUM -> H+ + D-Glucosamine phosphate + dADP in the cytosol. dATP:D-glucosamine 6-phosphotransferase (EC 2.7.1.1, 2.7.1.2), encoded by WP_011743321.1. KEGG R01965; MetaNetX MNXR105331.
- ATP + D-Hexose -> ADP + D-Hexose 6-phosphate in the cytosol. ATP:D-hexose 6-phosphotransferase (EC 2.7.1.1, 2.7.1.2), encoded by WP_011743321.1. KEGG R02848; MetaNetX MNXR107773.
- ITP + D-Hexose -> IDP + D-Hexose 6-phosphate in the cytosol. ITP:D-hexose 6-phosphotransferase (EC 2.7.1.1, 2.7.1.2), encoded by WP_011743321.1. KEGG R02849; MetaNetX MNXR107774.
- dATP + D-Hexose -> dADP + D-Hexose 6-phosphate in the cytosol. dATP:D-hexose 6-phosphotransferase (EC 2.7.1.1, 2.7.1.2), encoded by WP_011743321.1. KEGG R02850; MetaNetX MNXR107775.
- ATP + Sorbitol -> H+ + ADP + Sorbitol 6-phosphate in the cytosol. ATP:D-hexose 6-phosphotransferase (EC 2.7.1.1, 2.7.1.2), encoded by WP_011743321.1. KEGG R02865; MetaNetX MNXR107786.
- ITP + Sorbitol -> H+ + IDP + Sorbitol 6-phosphate in the cytosol. ITP:D-hexose 6-phosphotransferase (EC 2.7.1.1, 2.7.1.2), encoded by WP_011743321.1. KEGG R02867; MetaNetX MNXR107788.
- Sorbitol + dATP -> H+ + dADP + Sorbitol 6-phosphate in the cytosol. dATP:D-hexose 6-phosphotransferase (EC 2.7.1.1, 2.7.1.2), encoded by WP_011743321.1. KEGG R02868; MetaNetX MNXR107789.
- alpha-D-Hexose 1-phosphate <-> alpha-D-Hexose 6-phosphate in the cytosol. alpha-D-Hexose 1-phosphate 1,6-phosphomutase (EC 5.4.2.2), encoded by WP_033499400.1. KEGG R03319; MetaNetX MNXR108091.
- ITP + ALPHA-D-GLUCOSE -> H+ + IDP + 6-O-phosphonato-alpha-D-glucopyranose in the cytosol. ITP:D-glucose 6-phosphotransferase (EC 2.7.1.1, 2.7.1.2), encoded by WP_011743321.1.
- beta-D-Glucose + ITP -> H+ + IDP + beta-D-Glucose 6-phosphate in the cytosol. ITP:D-glucose 6-phosphotransferase (EC 2.7.1.1, 2.7.1.2), encoded by WP_011743321.1.
- ATP + D-Fructose -> H+ + ADP + 6-O-phosphonato-beta-D-fructofuranose in the cytosol. ATP:D-fructose 6-phosphotransferase (EC 2.7.1.1, 2.7.1.2), encoded by WP_011743321.1.
- D-Fructose + ITP -> H+ + IDP + 6-O-phosphonato-beta-D-fructofuranose in the cytosol. ITP:D-fructose 6-phosphotransferase (EC 2.7.1.1, 2.7.1.2), encoded by WP_011743321.1.
- Ribose 1-phosphate <-> alpha-D-Ribose 5-phosphate in the cytosol. D-Ribose 1,5-phosphomutase (EC 5.4.2.2), encoded by WP_033499400.1.
- dATP + ALPHA-D-GLUCOSE -> H+ + dADP + 6-O-phosphonato-alpha-D-glucopyranose in the cytosol. dATP:D-glucose 6-phosphotransferase (EC 2.7.1.1, 2.7.1.2), encoded by WP_011743321.1.
- beta-D-Glucose + dATP -> H+ + dADP + beta-D-Glucose 6-phosphate in the cytosol. dATP:D-glucose 6-phosphotransferase (EC 2.7.1.1, 2.7.1.2), encoded by WP_011743321.1.
- D-Fructose + dATP -> H+ + dADP + 6-O-phosphonato-beta-D-fructofuranose in the cytosol. dATP:D-fructose 6-phosphotransferase (EC 2.7.1.1, 2.7.1.2), encoded by WP_011743321.1.
- ATP + ALPHA-D-MANNOSE -> H+ + ADP + D-mannose-6-phosphate in the cytosol. ATP:D-mannose 6-phosphotransferase (EC 2.7.1.1, 2.7.1.2), encoded by WP_011743321.1.
- ATP + beta-D-Mannose -> H+ + ADP + D-mannose-6-phosphate in the cytosol. ATP:D-mannose 6-phosphotransferase (EC 2.7.1.1, 2.7.1.2), encoded by WP_011743321.1.
- ITP + ALPHA-D-MANNOSE -> H+ + IDP + D-mannose-6-phosphate in the cytosol. ITP:D-mannose 6-phosphotransferase (EC 2.7.1.1, 2.7.1.2), encoded by WP_011743321.1.
- ITP + beta-D-Mannose -> H+ + IDP + D-mannose-6-phosphate in the cytosol. ITP:D-mannose 6-phosphotransferase (EC 2.7.1.1, 2.7.1.2), encoded by WP_011743321.1.
- dATP + ALPHA-D-MANNOSE -> H+ + dADP + D-mannose-6-phosphate in the cytosol. dATP:D-mannose 6-phosphotransferase (EC 2.7.1.1, 2.7.1.2), encoded by WP_011743321.1.
- dATP + beta-D-Mannose -> H+ + dADP + D-mannose-6-phosphate in the cytosol. dATP:D-mannose 6-phosphotransferase (EC 2.7.1.1, 2.7.1.2), encoded by WP_011743321.1.
- ATP + ALPHA-D-GLUCOSE -> H+ + ADP + 6-O-phosphonato-alpha-D-glucopyranose in the cytosol. ATP:alpha-D-glucose 6-phosphotransferase (EC 2.7.1.1, 2.7.1.2), encoded by WP_011743321.1.
- ATP + beta-D-Glucosamine -> H+ + ADP + D-Glucosamine phosphate in the cytosol. ATP:D-glucosamine 6-phosphotransferase (EC 2.7.1.1, 2.7.1.2), encoded by WP_011743321.1.
- ITP + beta-D-Glucosamine -> H+ + IDP + D-Glucosamine phosphate in the cytosol. ITP:D-glucosamine 6-phosphotransferase (EC 2.7.1.1, 2.7.1.2), encoded by WP_011743321.1.
- dATP + beta-D-Glucosamine -> H+ + D-Glucosamine phosphate + dADP in the cytosol. dATP:D-glucosamine 6-phosphotransferase (EC 2.7.1.1, 2.7.1.2), encoded by WP_011743321.1.
- ATP + FRUCTOSE -> H+ + ADP + 6-O-phosphonato-beta-D-fructofuranose in the cytosol. ATP:D-fructose 6-phosphotransferase (EC 2.7.1.1, 2.7.1.2), encoded by WP_011743321.1.

Genes: WP_011743321.1, WP_033499400.1